GCA_000012845.1 (dienerlab/2026_strain_course): phosphatidylethanolamine biosynthesis I
Organism: an organism or community that the file does not name
17 reactions and 1 gene.

reaction | equation | compartment | EC | gene rule | PMID
Phsophatidyl-L-serine carboxy-lyase | H+ + ps_BS → CO2 + Phosphatidylethanolamine | cytosol | 4.1.1.65 | CP000140_1_2596 | -
Phosphatidylserine decarboxylase (n-C12:0) | 2 H+ + phosphatidylserine didodecanoyl → CO2 + phosphatidylethanolamine didodecanoyl | cytosol | 4.1.1.65 | CP000140_1_2596 | -
Phosphatidylserine decarboxylase (n-C14:0) | 2 H+ + phosphatidylserine ditetradecanoyl → CO2 + phosphatidylethanolamine ditetradecanoyl | cytosol | 4.1.1.65 | CP000140_1_2596 | -
Phosphatidylserine decarboxylase (n-C14:1) | 2 H+ + phosphatidylserine ditetradec-7-enoyl → CO2 + phosphatidylethanolamine ditetradec-7-enoyl | cytosol | 4.1.1.65 | CP000140_1_2596 | -
Phosphatidylserine decarboxylase (n-C16:0) | 2 H+ + phosphatidylserine dihexadecanoyl → CO2 + phosphatidylethanolamine dihexadecanoyl | cytosol | 4.1.1.65 | CP000140_1_2596 | -
Phosphatidylserine decarboxylase (n-C16:1) | 2 H+ + phosphatidylserine dihexadec-9-enoyl → CO2 + phosphatidylethanolamine dihexadec-9enoyl | cytosol | 4.1.1.65 | CP000140_1_2596 | -
Phosphatidylserine decarboxylase (n-C18:0) | 2 H+ + phosphatidylserine dioctadecanoyl → CO2 + phosphatidylethanolamine dioctadecanoyl | cytosol | 4.1.1.65 | CP000140_1_2596 | -
Phosphatidylserine decarboxylase (n-C18:1) | 2 H+ + phosphatidylserine dioctadec-11-enoyl → CO2 + phosphatidylethanolamine dioctadec-11-enoyl | cytosol | 4.1.1.65 | CP000140_1_2596 | -
Phosphatidylserine decarboxylase (Ecoli) | H+ + phosphatidylserine (Ecoli) → CO2 + Phosphatidylethanolamine (Ecoli) | cytosol | 4.1.1.65 | CP000140_1_2596 | -
isoheptadecanoyl-phosphatidylserine decarboxylase | 2 H+ + Diisoheptadecanoylphosphatidylserine ⇌ CO2 + Diisoheptadecanoylphosphatidylethanolamine | cytosol | 4.1.1.65 | CP000140_1_2596 | -
anteisoheptadecanoyl-phosphatidylserine decarboxylase | 2 H+ + Dianteisoheptadecanoylphosphatidylserine ⇌ CO2 + Dianteisoheptadecanoylphosphatidylethanolamine | cytosol | 4.1.1.65 | CP000140_1_2596 | -
isotetradecanoyl-phosphatidylserine decarboxylase | 2 H+ + Diisotetradecanoylphosphatidylserine ⇌ CO2 + Diisotetradecanoylphosphatidylethanolamine | cytosol | 4.1.1.65 | CP000140_1_2596 | -
isopentadecanoyl-phosphatidylserine decarboxylase | 2 H+ + Diisopentadecanoylphosphatidylserine ⇌ CO2 + Diisopentadecanoylphosphatidylethanolamine | cytosol | 4.1.1.65 | CP000140_1_2596 | -
anteisopentadecanoyl-phosphatidylserine decarboxylase | 2 H+ + Dianteisopentadecanoylphosphatidylserine ⇌ CO2 + Dianteisopentadecanoylphosphatidylethanolamine | cytosol | 4.1.1.65 | CP000140_1_2596 | -
isohexadecanoyl-phosphatidylserine decarboxylase | 2 H+ + Diisohexadecanoylphosphatidylserine ⇌ CO2 + Diisohexadecanoylphosphatidylethanolamine | cytosol | 4.1.1.65 | CP000140_1_2596 | -
archaetidylserine decarboxylase | H+ + 2,3-O-phytanyl-sn-glycero-1-phosphoserine → CO2 + 2,3-O-phytanyl-sn-glycero-1-phosphoethanolamine | cytosol | 4.1.1.65 | CP000140_1_2596 | -
hydroxyarchaetidylserine decarboxylase | H+ + 2-O-(3’-hydroxy)phytanyl-3-O-phytanyl-sn-glycero-l-phosphoserine → CO2 + 2-O-(3’-hydroxy)phytanyl-3-O-phytanyl-sn-glycero-l-phosphoethanolamine | cytosol | 4.1.1.65 | CP000140_1_2596 | -